One subsystem of Maribacter_algarum (AuReMe/HoloInteract), a genome-scale metabolic model of Maribacter algarum (ex Zhang et al. 2020): 3 reactions and 4 genes.

- α-D-glucopyranose 1-phosphate <-> D-glucopyranose 6-phosphate in the cytosol. phospho-sugar mutase, encoded by FEE95_RS17540.
- a (1→4)-α-D-glucan -> a glycogen in the cytosol. 1,4-alpha-glucan branching protein GlgB, encoded by FEE95_RS14765.
- ADP-α-D-glucose + a (1→4)-α-D-glucan <-> ADP + a (1→4)-α-D-glucan in the cytosol. glycogen/starch synthase, encoded by (FEE95_RS07530) or (FEE95_RS01325).

Subsystem: glycogen biosynthesis I (from ADP-D-Glucose)